Symbiobacterium thermophilum IAM 14863 (ModelSEED/ProjectNotebooks): Fatty Acid Degradation
Organism: Symbiobacterium thermophilum IAM 14863
4 reactions and 9 genes.
The model file names no subsystems; reactions are grouped by the subsystem or pathway that their identifiers have in BiGG, VMH, KEGG or MetaCyc, so a group may be only a fragment of its pathway.

1. Acetyl-CoA:acetyl-CoA C-acetyltransferase, EC 2.3.1.9
   2 Acetyl-CoA ⇌ CoA + Acetoacetyl-CoA  (cytosol)
   Genes: peg_770 or peg_695 or peg_2884 or peg_2787 or peg_689

2. (S)-3-Hydroxybutanoyl-CoA:NAD+ oxidoreductase, EC 1.1.1.211, 1.1.1.35
   (S)-3-Hydroxybutyryl-CoA + NAD ⇌ NADH + Acetoacetyl-CoA + H+  (cytosol)
   Genes: peg_211 or peg_2885

3. (S)-3-Hydroxybutanoyl-CoA hydro-lyase, EC 4.2.1.-, 4.2.1.17, 4.2.1.55
   (S)-3-Hydroxybutyryl-CoA ⇌ H2O + Crotonyl-CoA  (cytosol)
   Genes: peg_210

4. Butanoyl-CoA:oxygen 2-oxidoreductase, EC 1.3.3.6, 1.3.8.1, 1.3.99.-
   FAD + Butyryl-CoA ⇌ FADH2 + Crotonyl-CoA  (cytosol)
   Genes: peg_1511